A KEGG organism pathway
Organism: Taeniopygia guttata (zebra finch) (Eukaryotes > Animals > Birds > Passeriformes)
Derived from the reference map by orthology, which does not show that the pathway is active here.

## Reaction sequence 1
1. beta-D-Glucose 6-phosphate => D-Glucono-1,5-lactone 6-phosphate. beta-D-Glucose 6-phosphate + NADP+ <=> D-Glucono-1,5-lactone 6-phosphate + NADPH + H+ (R02736, EC 1.1.1.363, 1.1.1.49). Catalysed by glucose-6-phosphate 1-dehydrogenase: G6PD (115492063); hexose-6-phosphate dehydrogenase: H6PD (100228049). Alternatively: beta-D-Glucose 6-phosphate + NAD+ <=> D-Glucono-1,5-lactone 6-phosphate + NADH + H+ (R10907, EC 1.1.1.363). Catalysed by glucose-6-phosphate 1-dehydrogenase: G6PD.
2. D-Glucono-1,5-lactone 6-phosphate => 6-Phospho-D-gluconate. D-Glucono-1,5-lactone 6-phosphate + H2O <=> 6-Phospho-D-gluconate (R02035, EC 3.1.1.31). Catalysed by 6-phosphogluconolactonase: PGLS (100190055); hexose-6-phosphate dehydrogenase: H6PD.
3. 6-Phospho-D-gluconate => D-Ribulose 5-phosphate. 6-Phospho-D-gluconate + NADP+ <=> D-Ribulose 5-phosphate + CO2 + NADPH + H+ (R01528, EC 1.1.1.44). Catalysed by 6-phosphogluconate dehydrogenase: PGD (100534626). Alternatively: 6-Phospho-D-gluconate + NAD+ <=> D-Ribulose 5-phosphate + CO2 + NADH + H+ (R10221, EC 1.1.1.343). Catalysed by 6-phosphogluconate dehydrogenase: PGD.
4. D-Ribulose 5-phosphate <=> D-Xylulose 5-phosphate (R01529, EC 5.1.3.1). Catalysed by ribulose-phosphate 3-epimerase: RPE (100227197).
5. From the product of step 3: D-Ribulose 5-phosphate <=> D-Ribose 5-phosphate. D-Ribose 5-phosphate <=> D-Ribulose 5-phosphate (R01056, EC 5.3.1.6). Catalysed by ribose 5-phosphate isomerase A: RPIA (100230152).
6. D-Ribose 5-phosphate + D-Xylulose 5-phosphate <=> Sedoheptulose 7-phosphate + D-Glyceraldehyde 3-phosphate. Sedoheptulose 7-phosphate + D-Glyceraldehyde 3-phosphate <=> D-Ribose 5-phosphate + D-Xylulose 5-phosphate (R01641, EC 2.2.1.1). Catalysed by transketolase: TKT (100220154).
7. Sedoheptulose 7-phosphate + D-Glyceraldehyde 3-phosphate <=> D-Erythrose 4-phosphate + D-Fructose 6-phosphate (R08575, EC 2.2.1.2). Catalysed by transaldolase: TALDO1 (100232597).
8. D-Erythrose 4-phosphate + D-Xylulose 5-phosphate <=> D-Fructose 6-phosphate + D-Glyceraldehyde 3-phosphate. D-Fructose 6-phosphate + D-Glyceraldehyde 3-phosphate <=> D-Erythrose 4-phosphate + D-Xylulose 5-phosphate (R01067, EC 2.2.1.1). Catalysed by transketolase: TKT.
9. D-Fructose 6-phosphate <=> alpha-D-Glucose 6-phosphate. alpha-D-Glucose 6-phosphate <=> D-Fructose 6-phosphate (R13199, EC 5.3.1.9). Catalysed by glucose-6-phosphate isomerase: GPI (100231122).
10. alpha-D-Glucose 6-phosphate <=> beta-D-Glucose 6-phosphate (R02739, EC 5.3.1.9). Catalysed by glucose-6-phosphate isomerase: GPI.

## Reaction sequence 2
1. alpha-D-Glucose => alpha-D-Glucose 6-phosphate. ATP + alpha-D-Glucose <=> ADP + alpha-D-Glucose 6-phosphate (R01786, EC 2.7.1.1, 2.7.1.2). Catalysed by hexokinase: HK3 (100220365), HK1 (100226456), 100232212, 101233732; glucokinase: GCK (100222236). Alternatively: alpha-D-Glucose + ADP <=> alpha-D-Glucose 6-phosphate + AMP (R09085, EC 2.7.1.147). Catalysed by ADP-dependent glucokinase: ADPGK (100230242).
2. alpha-D-Glucose 6-phosphate <=> D-Fructose 6-phosphate. Reaction R13199 (GPI), as in step 9 of reaction sequence 1.
3. D-Fructose 6-phosphate => D-Fructose 1,6-bisphosphate. ATP + D-Fructose 6-phosphate <=> ADP + D-Fructose 1,6-bisphosphate (R00756, EC 2.7.1.11). Catalysed by 6-phosphofructokinase 1: PFKL (100220560), PFKP (100229947), PFKM (101233004).
4. D-Fructose 1,6-bisphosphate <=> Glycerone phosphate + D-Glyceraldehyde 3-phosphate (R01068, EC 4.1.2.13). Catalysed by fructose-bisphosphate aldolase, class I: ALDOB (100227328), ALDOC (115497715).
5. Glycerone phosphate <=> D-Glyceraldehyde 3-phosphate. D-Glyceraldehyde 3-phosphate <=> Glycerone phosphate (R01015, EC 5.3.1.1). Catalysed by triosephosphate isomerase (TIM): TPI1 (100190753).
6. D-Glyceraldehyde 3-phosphate <=> 3-Phospho-D-glyceroyl phosphate. D-Glyceraldehyde 3-phosphate + Orthophosphate + NAD+ <=> 3-Phospho-D-glyceroyl phosphate + NADH + H+ (R01061, EC 1.2.1.12). Catalysed by glyceraldehyde 3-phosphate dehydrogenase (phosphorylating): GAPDH (100190636).
7. 3-Phospho-D-glyceroyl phosphate <=> 3-Phospho-D-glycerate. ATP + 3-Phospho-D-glycerate <=> ADP + 3-Phospho-D-glyceroyl phosphate (R01512, EC 2.7.2.3). Catalysed by phosphoglycerate kinase: PGK1 (100232264).
8. 3-Phospho-D-glycerate <=> 2-Phospho-D-glycerate. 2-Phospho-D-glycerate <=> 3-Phospho-D-glycerate (R01518, EC 5.4.2.11). Catalysed by 2,3-bisphosphoglycerate-dependent phosphoglycerate mutase: PGAM1 (101233932).
9. 2-Phospho-D-glycerate <=> Phosphoenolpyruvate. 2-Phospho-D-glycerate <=> Phosphoenolpyruvate + H2O (R00658, EC 4.2.1.11). Catalysed by enolase 1/2/3: ENO2 (100231650), ENO1 (100231891); enolase 4: ENO4 (100232072).
10. Phosphoenolpyruvate => Pyruvate. ATP + Pyruvate <=> ADP + Phosphoenolpyruvate (R00200, EC 2.7.1.40). Catalysed by pyruvate kinase: PKM (100218728).

## Reaction sequence 3
1. Acetyl-CoA + Oxaloacetate <=> Citrate. Citrate + CoA <=> Acetyl-CoA + H2O + Oxaloacetate (R00351, EC 2.3.3.1). Catalysed by citrate synthase: CS (115491494).
2. Citrate => Isocitrate. Citrate <=> cis-Aconitate + H2O (R01325, EC 4.2.1.3). Catalysed by aconitate hydratase: ACO2 (100227287), ACO1 (100227513). Then: Isocitrate <=> cis-Aconitate + H2O (R01900, EC 4.2.1.3). Catalysed by aconitate hydratase: ACO2, ACO1. Alternatively: Citrate <=> Isocitrate (R01324, EC 4.2.1.3). Catalysed by aconitate hydratase: ACO2, ACO1.
3. Isocitrate => 2-Oxoglutarate. Isocitrate + NADP+ <=> Oxalosuccinate + NADPH + H+ (R01899, EC 1.1.1.42). Catalysed by isocitrate dehydrogenase: IDH1 (100220748), IDH2 (115496732). Then: Oxalosuccinate <=> 2-Oxoglutarate + CO2 (R00268, EC 1.1.1.42). Catalysed by isocitrate dehydrogenase: IDH1, IDH2. Alternatively: Isocitrate + NADP+ <=> 2-Oxoglutarate + CO2 + NADPH + H+ (R00267, EC 1.1.1.42). Catalysed by isocitrate dehydrogenase: IDH1, IDH2. Alternatively: Isocitrate + NAD+ <=> 2-Oxoglutarate + CO2 + NADH + H+ (R00709, EC 1.1.1.41). Catalysed by isocitrate dehydrogenase (NAD+): IDH3A (100190682), IDH3B (100224627).
4. 2-Oxoglutarate + Enzyme N6-(lipoyl)lysine => [Dihydrolipoyllysine-residue succinyltransferase] S-succinyldihydrolipoyllysine. 2-Oxoglutarate + Thiamin diphosphate <=> 3-Carboxy-1-hydroxypropyl-ThPP + CO2 (R00621, EC 1.2.4.2). Catalysed by 2-oxoglutarate dehydrogenase E1 component: OGDHL (100227041), OGDH (100229811). Then: 3-Carboxy-1-hydroxypropyl-ThPP + Enzyme N6-(lipoyl)lysine <=> [Dihydrolipoyllysine-residue succinyltransferase] S-succinyldihydrolipoyllysine + Thiamin diphosphate (R03316, EC 1.2.4.2). Catalysed by 2-oxoglutarate dehydrogenase E1 component: OGDHL, OGDH. Alternatively: 2-Oxoglutarate + Enzyme N6-(lipoyl)lysine <=> [Dihydrolipoyllysine-residue succinyltransferase] S-succinyldihydrolipoyllysine + CO2 (R01700, EC 1.2.4.2). Catalysed by 2-oxoglutarate dehydrogenase E1 component: OGDHL, OGDH.
5. [Dihydrolipoyllysine-residue succinyltransferase] S-succinyldihydrolipoyllysine => Succinyl-CoA + Enzyme N6-(dihydrolipoyl)lysine. Succinyl-CoA + Enzyme N6-(dihydrolipoyl)lysine <=> CoA + [Dihydrolipoyllysine-residue succinyltransferase] S-succinyldihydrolipoyllysine (R02570, EC 2.3.1.61). Catalysed by 2-oxoglutarate dehydrogenase E2 component (dihydrolipoamide succinyltransferase): DLST (100226824).
6. Enzyme N6-(dihydrolipoyl)lysine => Enzyme N6-(lipoyl)lysine. Enzyme N6-(dihydrolipoyl)lysine + NAD+ <=> Enzyme N6-(lipoyl)lysine + NADH + H+ (R07618, EC 1.8.1.4). Catalysed by dihydrolipoyl dehydrogenase: DLD (100230199).
7. Succinyl-CoA <=> Succinate. GTP + Succinate + CoA <=> GDP + Orthophosphate + Succinyl-CoA (R00432, EC 6.2.1.4). Catalysed by succinyl-CoA synthetase alpha subunit: SUCLG1 (100224467); succinyl-CoA synthetase beta subunit: SUCLG2 (100225534), SUCLA2 (100227336). Alternatively: ITP + Succinate + CoA <=> IDP + Orthophosphate + Succinyl-CoA (R00727, EC 6.2.1.4). Catalysed by succinyl-CoA synthetase alpha subunit: SUCLG1; succinyl-CoA synthetase beta subunit: SUCLG2, SUCLA2.
8. Succinate <=> Fumarate. Quinone + Succinate <=> Hydroquinone + Fumarate (R02164, EC 1.3.5.1). Catalysed by succinate dehydrogenase (ubiquinone) flavoprotein subunit: SDHA (100230079); succinate dehydrogenase (ubiquinone) iron-sulfur subunit: SDHB (100190642); succinate dehydrogenase (ubiquinone) cytochrome b560 subunit: SDHC (115498429); succinate dehydrogenase (ubiquinone) membrane anchor subunit: SDHD (100190674).
9. Fumarate <=> (S)-Malate. (S)-Malate <=> Fumarate + H2O (R01082, EC 4.2.1.2). Catalysed by fumarate hydratase, class II: FH (100217618).
10. (S)-Malate <=> Oxaloacetate. (S)-Malate + NAD+ <=> Oxaloacetate + NADH + H+ (R00342, EC 1.1.1.37). Catalysed by malate dehydrogenase: MDH1 (100190381); malate dehydrogenase: MDH2 (100190484).

## Reaction sequence 4
1. Glycine + Lipoylprotein <=> [Protein]-S8-aminomethyldihydrolipoyllysine + CO2 (R03425, EC 1.4.4.2). Catalysed by glycine cleavage system P protein (glycine dehydrogenase): GLDC (100231195).
2. [Protein]-S8-aminomethyldihydrolipoyllysine + Tetrahydrofolate <=> Dihydrolipoylprotein + 5,10-Methylenetetrahydrofolate + Ammonia (R04125, EC 2.1.2.10). Catalysed by glycine cleavage system T protein (aminomethyltransferase): AMT (100223031).
3. Dihydrolipoylprotein => Lipoylprotein. Dihydrolipoylprotein + NAD+ <=> Lipoylprotein + NADH + H+ (R03815, EC 1.8.1.4). Catalysed by dihydrolipoyl dehydrogenase: DLD.
4. From the substrate of step 2: Glycine + Tetrahydrofolate => Ammonia + 5,10-Methylenetetrahydrofolate. Glycine + Tetrahydrofolate + NAD+ <=> 5,10-Methylenetetrahydrofolate + Ammonia + CO2 + NADH + H+ (R01221, EC 1.4.1.27). Catalysed by glycine cleavage system P protein (glycine dehydrogenase): GLDC; dihydrolipoyl dehydrogenase: DLD; glycine cleavage system T protein (aminomethyltransferase): AMT; glycine cleavage system H protein: GCSH (100226063).

## Reaction sequence 5
1. 3-Phospho-D-glycerate => 3-Phosphonooxypyruvate. 3-Phospho-D-glycerate + NAD+ <=> 3-Phosphonooxypyruvate + NADH + H+ (R01513, EC 1.1.1.95). Catalysed by D-3-phosphoglycerate dehydrogenase / 2-oxoglutarate reductase: PHGDH (115496299).
2. 3-Phosphonooxypyruvate => O-Phospho-L-serine. O-Phospho-L-serine + 2-Oxoglutarate <=> 3-Phosphonooxypyruvate + L-Glutamate (R04173, EC 2.6.1.52). Catalysed by phosphoserine aminotransferase: PSAT1 (100217791).
3. O-Phospho-L-serine => L-Serine. O-Phospho-L-serine + H2O <=> L-Serine + Orthophosphate (R00582, EC 3.1.3.3). Catalysed by phosphoserine phosphatase: PSPH (100225069).

## Reaction sequence 6
1. Propanoyl-CoA => (S)-Methylmalonyl-CoA. ATP + Propanoyl-CoA + HCO3- <=> ADP + Orthophosphate + (S)-Methylmalonyl-CoA (R01859, EC 6.4.1.3). Catalysed by propionyl-CoA carboxylase alpha subunit: PCCA (100227594); propionyl-CoA carboxylase beta subunit: PCCB (100220499).
2. (S)-Methylmalonyl-CoA => (R)-Methylmalonyl-CoA. (R)-Methylmalonyl-CoA <=> (S)-Methylmalonyl-CoA (R02765, EC 5.1.99.1). Catalysed by methylmalonyl-CoA/ethylmalonyl-CoA epimerase: MCEE (100228381).
3. (R)-Methylmalonyl-CoA <=> Succinyl-CoA (R00833, EC 5.4.99.2). Catalysed by methylmalonyl-CoA mutase: MMUT (100230317).

## Reaction sequence 7 (genes listed for only part of it)
1. CO2 + D-Ribulose 1,5-bisphosphate => 3-Phospho-D-glycerate. Reaction R00024. No gene is listed for this step.
2. 3-Phospho-D-glycerate <=> 3-Phospho-D-glyceroyl phosphate. Reaction R01512 (PGK1), as in step 7 of reaction sequence 2.
3. 3-Phospho-D-glyceroyl phosphate <=> D-Glyceraldehyde 3-phosphate. Reaction R01061 (GAPDH), as in step 6 of reaction sequence 2.
4. D-Glyceraldehyde 3-phosphate <=> Glycerone phosphate. Reaction R01015 (TPI1), as in step 5 of reaction sequence 2.
5. D-Glyceraldehyde 3-phosphate + Glycerone phosphate <=> D-Fructose 1,6-bisphosphate. Reaction R01068 (ALDOB, ALDOC), as in step 4 of reaction sequence 2.
6. D-Fructose 1,6-bisphosphate => D-Fructose 6-phosphate. D-Fructose 1,6-bisphosphate + H2O <=> D-Fructose 6-phosphate + Orthophosphate (R00762, EC 3.1.3.11). Catalysed by fructose-1,6-bisphosphatase I: FBP2 (100219012), FBP1 (100222802).
7. D-Fructose 6-phosphate + D-Glyceraldehyde 3-phosphate <=> D-Erythrose 4-phosphate + D-Xylulose 5-phosphate. Reaction R01067 (TKT), as in step 8 of reaction sequence 1.
8. D-Erythrose 4-phosphate + Glycerone phosphate => Sedoheptulose 1,7-bisphosphate. Sedoheptulose 1,7-bisphosphate <=> Glycerone phosphate + D-Erythrose 4-phosphate (R01829, EC 4.1.2.13). Catalysed by fructose-bisphosphate aldolase, class I: ALDOB, ALDOC.
9. From the product of step 7: D-Erythrose 4-phosphate + D-Fructose 6-phosphate <=> Sedoheptulose 7-phosphate + D-Glyceraldehyde 3-phosphate. Reaction R08575 (TALDO1), as in step 7 of reaction sequence 1.
10. From the product of step 8: Sedoheptulose 1,7-bisphosphate => Sedoheptulose 7-phosphate. Reaction R01845. No gene is listed for this step.
11. Sedoheptulose 7-phosphate + D-Glyceraldehyde 3-phosphate <=> D-Ribose 5-phosphate + D-Xylulose 5-phosphate. Reaction R01641 (TKT), as in step 6 of reaction sequence 1.
12. D-Ribose 5-phosphate <=> D-Ribulose 5-phosphate. Reaction R01056 (RPIA), as in step 5 of reaction sequence 1.
13. From the product of step 11: D-Xylulose 5-phosphate <=> D-Ribulose 5-phosphate. Reaction R01529 (RPE), as in step 4 of reaction sequence 1.
14. D-Ribulose 5-phosphate => D-Ribulose 1,5-bisphosphate. Reaction R01523. No gene is listed for this step.

## Reaction sequence 8 (genes listed for only part of it)
1. D-Ribulose 1,5-bisphosphate => 2-Phosphoglycolate + 3-Phospho-D-glycerate. Reaction R03140. No gene is listed for this step.
2. 2-Phosphoglycolate => Glycolate. 2-Phosphoglycolate + H2O <=> Glycolate + Orthophosphate (R01334, EC 3.1.3.18). Catalysed by phosphoglycolate phosphatase: PGP (100227621).
3. Glycolate + Oxygen <=> Glyoxylate + Hydrogen peroxide (R00475, EC 1.1.3.15). Catalysed by (S)-2-hydroxy-acid oxidase: HAO2 (100227871), HAO1 (100231609).
4. Hydrogen peroxide => Oxygen. 2 Hydrogen peroxide <=> Oxygen + 2 H2O (R00009, EC 1.11.1.6). Catalysed by catalase: CAT (100223841).
5. From the product of step 3: Glyoxylate + L-Glutamate => 2-Oxoglutarate + Glycine. Glycine + 2-Oxoglutarate <=> Glyoxylate + L-Glutamate (R00372, EC 2.6.1.44). Catalysed by alanine-glyoxylate transaminase / (R)-3-amino-2-methylpropionate-pyruvate transaminase: AGXT2 (100230972); alanine-glyoxylate transaminase / serine-glyoxylate transaminase / serine-pyruvate transaminase: AGXT (100232024).
* Alternative to step 5: Glyoxylate => Glycine. L-Alanine + Glyoxylate <=> Pyruvate + Glycine (R00369, EC 2.6.1.44). Catalysed by alanine-glyoxylate transaminase / (R)-3-amino-2-methylpropionate-pyruvate transaminase: AGXT2; alanine-glyoxylate transaminase / serine-glyoxylate transaminase / serine-pyruvate transaminase: AGXT.
6. Glycine => L-Serine. 5,10-Methylenetetrahydrofolate + Glycine + H2O <=> Tetrahydrofolate + L-Serine (R00945, EC 2.1.2.1). Catalysed by glycine hydroxymethyltransferase: SHMT1 (100228021), SHMT2 (100228756).
7. L-Serine + Glyoxylate <=> Hydroxypyruvate + Glycine (R00588, EC 2.6.1.45). Catalysed by alanine-glyoxylate transaminase / serine-glyoxylate transaminase / serine-pyruvate transaminase: AGXT.
8. Hydroxypyruvate => D-Glycerate. Reaction R01388 or R01392. No gene is listed for this step.
9. D-Glycerate => 3-Phospho-D-glycerate. Reaction R01514. No gene is listed for this step.
10. From the product of step 7: Glycine => Ammonia. Reaction R01221 (GLDC, DLD, AMT, GCSH), as in step 4 of reaction sequence 4.

## Reaction sequence 9 (genes listed for only part of it)
1. Propanoyl-CoA => Propenoyl-CoA. Electron-transferring flavoprotein + Propanoyl-CoA <=> Reduced electron-transferring flavoprotein + Propenoyl-CoA (R04432, EC 1.3.8.1). Catalysed by butyryl-CoA dehydrogenase: ACADS (100232428). Alternatively: Propanoyl-CoA + Oxygen <=> Propenoyl-CoA + Hydrogen peroxide (R12356, EC 1.3.3.6). Catalysed by acyl-CoA oxidase: ACOX3 (100224774), ACOX1 (100230333).
2. Propenoyl-CoA => 3-Hydroxypropionyl-CoA. 3-Hydroxypropionyl-CoA <=> Propenoyl-CoA + H2O (R03045, EC 4.2.1.17). Catalysed by enoyl-CoA hydratase: ECHS1 (100219304).
3. 3-Hydroxypropionyl-CoA => 3-Hydroxypropanoate. 3-Hydroxypropanoate + CoA <=> 3-Hydroxypropionyl-CoA + H2O (R03158, EC 3.1.2.4). Catalysed by 3-hydroxyisobutyryl-CoA hydrolase: HIBCH (100227137).
4. 3-Hydroxypropanoate => 3-Oxopropanoate. Reaction R01608. No gene is listed for this step.
5. 3-Oxopropanoate => Acetyl-CoA. 3-Oxopropanoate + CoA + NAD+ <=> Acetyl-CoA + CO2 + NADH + H+ (R00705, EC 1.2.1.18, 1.2.1.27). Catalysed by malonate-semialdehyde dehydrogenase (acetylating) / methylmalonate-semialdehyde dehydrogenase: ALDH6A1 (100226750). Alternatively: 3-Oxopropanoate + CoA + NADP+ <=> Acetyl-CoA + CO2 + NADPH + H+ (R00706, EC 1.2.1.18). Catalysed by malonate-semialdehyde dehydrogenase (acetylating) / methylmalonate-semialdehyde dehydrogenase: ALDH6A1.

## Reaction sequence 10 (genes listed for only part of it)
1. Phosphoenolpyruvate => Oxaloacetate. Reaction R00345. No gene is listed for this step.
2. Oxaloacetate <=> L-Aspartate. L-Aspartate + 2-Oxoglutarate <=> Oxaloacetate + L-Glutamate (R00355, EC 2.6.1.1). Catalysed by aspartate aminotransferase, cytoplasmic: GOT1 (100218937); aspartate aminotransferase, mitochondrial: GOT2 (105758742).
3. L-Aspartate <=> Oxaloacetate. Reaction R00355 (GOT1, GOT2), as in step 2 of reaction sequence 10.
4. Oxaloacetate <=> (S)-Malate. Reaction R00342 (MDH1, MDH2), as in step 10 of reaction sequence 3.
5. (S)-Malate <=> Pyruvate. (S)-Malate + NAD+ <=> Pyruvate + CO2 + NADH + H+ (R00214, EC 1.1.1.38). Catalysed by malate dehydrogenase (oxaloacetate-decarboxylating): ME2 (100221226).
6. Pyruvate <=> L-Alanine. L-Alanine + 2-Oxoglutarate <=> Pyruvate + L-Glutamate (R00258, EC 2.6.1.2). Catalysed by alanine transaminase: GPT2 (100225697).
7. L-Alanine <=> Pyruvate. Reaction R00258 (GPT2), as in step 6 of reaction sequence 10.
8. Pyruvate => Phosphoenolpyruvate. Reaction R00206. No gene is listed for this step.

## Further reactions
* Crotonoyl-CoA <=> (S)-3-Hydroxybutanoyl-CoA. (S)-3-Hydroxybutanoyl-CoA <=> Crotonoyl-CoA + H2O (R03026, EC 4.2.1.17). Catalysed by enoyl-CoA hydratase: ECHS1.
* Acetoacetyl-CoA <=> Acetyl-CoA. 2 Acetyl-CoA <=> CoA + Acetoacetyl-CoA (R00238, EC 2.3.1.9). Catalysed by acetyl-CoA C-acetyltransferase: ACAT1 (100221425), ACAT2 (100224772).
* (2S)-Ethylmalonyl-CoA <=> (2R)-Ethylmalonyl-CoA (R09979, EC 5.1.99.1). Catalysed by methylmalonyl-CoA/ethylmalonyl-CoA epimerase: MCEE.
* Pyruvate => Oxaloacetate. ATP + Pyruvate + HCO3- <=> ADP + Orthophosphate + Oxaloacetate (R00344, EC 6.4.1.1). Catalysed by pyruvate carboxylase: PC (115491983).
* Acetate => Acetyl-CoA. ATP + Acetate + CoA <=> AMP + Diphosphate + Acetyl-CoA (R00235, EC 6.2.1.1). Catalysed by acetyl-CoA synthetase: ACSS2 (100224916), ACSS1 (100229569).
* Glycerone => Glycerone phosphate. ATP + Glycerone <=> ADP + Glycerone phosphate (R01011, EC 2.7.1.29). Catalysed by triose/dihydroxyacetone kinase / FAD-AMP lyase (cyclizing): TKFC (100225815).
* (S)-Malate <=> Pyruvate + CO2. (S)-Malate + NADP+ <=> Pyruvate + CO2 + NADPH + H+ (R00216, EC 1.1.1.40). Catalysed by malate dehydrogenase (oxaloacetate-decarboxylating)(NADP+): ME1 (100219269), ME3 (100228758).
* O-Acetyl-L-serine + Hydrogen sulfide => L-Cysteine. O-Acetyl-L-serine + Hydrogen sulfide <=> L-Cysteine + Acetate (R00897, EC 2.5.1.47). Catalysed by cysteine synthase: 116808955.
* D-Ribose 5-phosphate <=> 5-Phospho-alpha-D-ribose 1-diphosphate. ATP + D-Ribose 5-phosphate <=> AMP + 5-Phospho-alpha-D-ribose 1-diphosphate (R01049, EC 2.7.6.1). Catalysed by ribose-phosphate pyrophosphokinase: PRPS1 (100228162), PRPS2 (100228882).
* 2-Oxoglutarate <=> L-Glutamate. L-Glutamate + NADP+ + H2O <=> 2-Oxoglutarate + Ammonia + NADPH + H+ (R00248, EC 1.4.1.3). Catalysed by glutamate dehydrogenase (NAD(P)+): GLUD1 (100222270).
* Pyruvate => Acetyl-CoA. Pyruvate + CoA + NAD+ <=> Acetyl-CoA + CO2 + NADH + H+ (R00209, EC 1.2.1.104). Catalysed by pyruvate dehydrogenase E1 component subunit alpha: PDHA1 (100225079); dihydrolipoyl dehydrogenase: DLD; pyruvate dehydrogenase E2 component (dihydrolipoyllysine-residue acetyltransferase): DLAT (100221470).
* Butanoyl-CoA => Crotonoyl-CoA. Butanoyl-CoA + FAD <=> FADH2 + Crotonoyl-CoA (R01175, EC 1.3.3.6, 1.3.8.1). Catalysed by acyl-CoA oxidase: ACOX3, ACOX1; butyryl-CoA dehydrogenase: ACADS.
* 2-Oxoglutarate => Succinyl-CoA. 2-Oxoglutarate + CoA + NAD+ <=> Succinyl-CoA + CO2 + NADH + H+ (R08549, EC 1.2.1.105). Catalysed by 2-oxoglutarate dehydrogenase E1 component: OGDHL, OGDH; dihydrolipoyl dehydrogenase: DLD; 2-oxoglutarate dehydrogenase E2 component (dihydrolipoamide succinyltransferase): DLST.
* alpha-D-Glucose 6-phosphate <=> beta-D-Fructose 6-phosphate (R02740, EC 5.3.1.9). Catalysed by glucose-6-phosphate isomerase: GPI.
* L-Serine => Ammonia + Pyruvate. L-Serine <=> Pyruvate + Ammonia (R00220, EC 4.3.1.17, 4.3.1.19). Catalysed by threonine dehydratase: SRRL (100227087); L-serine/L-threonine ammonia-lyase: SDSL (115497373).
* Ammonia => Carbamoyl phosphate. 2 ATP + Ammonia + CO2 + H2O <=> 2 ADP + Orthophosphate + Carbamoyl phosphate (R00149, EC 6.3.4.16). Catalysed by carbamoyl-phosphate synthase (ammonia): CPS1 (100221389).
* D-Gluconic acid => 6-Phospho-D-gluconate. ATP + D-Gluconic acid <=> ADP + 6-Phospho-D-gluconate (R01737, EC 2.7.1.12). Catalysed by gluconokinase: IDNK (100224913).
* Formaldehyde => Formate. S-Formylglutathione + H2O <=> Formate + Glutathione (R00527, EC 3.1.2.12). Catalysed by S-formylglutathione hydrolase: ESD (100224460).
* Formaldehyde => Formate. S-(Hydroxymethyl)glutathione + NAD+ <=> S-Formylglutathione + NADH + H+ (R06983, EC 1.1.1.284). Catalysed by S-(hydroxymethyl)glutathione dehydrogenase / alcohol dehydrogenase: 100190137.
* D-Glucono-1,5-lactone => D-Gluconic acid. D-Glucono-1,5-lactone + H2O <=> D-Gluconic acid (R01519, EC 3.1.1.17). Catalysed by gluconolactonase: 100230413, RGN (100230441).

Name of this pathway: Carbon metabolism - Taeniopygia guttata (zebra finch)
KEGG pathway tgu01200
Class: Pathway map

Carbon metabolism is the most basic aspect of life. This map presents an overall view of central carbon metabolism, where the number of carbons is shown for each compound denoted by a circle, excluding a cofactor (CoA, CoM, THF, or THMPT) that is replaced by an asterisk. The map contains carbon utilization pathways of glycolysis (map00010), pentose phosphate pathway (map00030), and citrate cycle (map00020), and six known carbon fixation pathways (map00710 and map00720) as well as some pathways of methane metabolism (map00680). The six carbon fixation pathways are: (1) reductive pentose phosphate cycle (Calvin cycle) in plants and cyanobacteria that perform oxygenic photosynthesis, (2) reductive citrate cycle in photosynthetic green sulfur bacteria and some chemolithoautotrophs, (3) 3-hydroxypropionate bi-cycle in photosynthetic green nonsulfur bacteria, two variants of 4-hydroxybutyrate pathways in Crenarchaeota called (4) hydroxypropionate-hydroxybutyrate cycle and (5) dicarboxylate-hydroxybutyrate cycle, and (6) reductive acetyl-CoA pathway in methanogenic bacteria.

## Modules complete in this genome
* Serine biosynthesis, glycerate-3P => serine (M00020)
* Citrate cycle, first carbon oxidation, oxaloacetate => 2-oxoglutarate (M00010)
* Citrate cycle, second carbon oxidation, 2-oxoglutarate => oxaloacetate (M00011)
* Glycolysis, core module involving three-carbon compounds (M00002)
* Pentose phosphate pathway (Pentose phosphate cycle) (M00004)
* PRPP biosynthesis, ribose-5P => PRPP (M00005)
* Pentose phosphate pathway, oxidative phase, glucose-6P => ribulose-5P (M00006)
* Glycolysis (Embden-Meyerhof pathway), glucose => pyruvate (M00001)
* Pentose phosphate pathway, non-oxidative phase, fructose-6P => ribose-5P (M00007)
* Citrate cycle (TCA cycle, Krebs cycle) (M00009)
* Propanoyl-CoA metabolism, propanoyl-CoA => succinyl-CoA (M00741)
* Glycine cleavage system (M00621)
